SRR9275346.asm1 (Gibbons-Lab/2021_microbiome_course_data): Arginine and proline metabolism
Organism: an organism or community that the file does not name
27 reactions and 18 genes.
The model file names no subsystems; reactions are grouped by the subsystem or pathway that their identifiers have in BiGG, VMH, KEGG or MetaCyc, so a group may be only a fragment of its pathway.

- 4-Aminobutanoate + 2-Oxoglutarate → L-Glutamate + Succinic semialdehyde in the cytosol. 4-aminobutyrate transaminase (EC 2.6.1.19), encoded by k141_711_178.
- Acetyl-CoA + L-Glutamate → N-Acetyl-L-glutamate + Coenzyme A + H+ in the cytosol. N-acetylglutamate synthase (EC 2.3.1.1), encoded by k141_711_179 or k141_711_180.
- N-Acetyl-L-glutamate + ATP → N-Acetyl-L-glutamyl 5-phosphate + ADP in the cytosol. Acetylglutamate kinase (EC 2.7.2.8), encoded by k141_711_179.
- N-Acetyl-L-glutamate 5-semialdehyde + Nicotinamide adenine dinucleotide phosphate + Phosphate ⇌ N-Acetyl-L-glutamyl 5-phosphate + H+ + Nicotinamide adenine dinucleotide phosphate - reduced in the cytosol. N-acetyl-g-glutamyl-phosphate reductase (EC 1.2.1.38), encoded by k141_711_181.
- N2-Acetyl-L-ornithine + 2-Oxoglutarate ⇌ N-Acetyl-L-glutamate 5-semialdehyde + L-Glutamate in the cytosol. Acetylornithine transaminase (EC 2.6.1.11), encoded by k141_711_178.
- ATP + L-Glutamate → ADP + L-Glutamate 5-phosphate in the cytosol. Glutamate 5-kinase (EC 2.7.2.11), encoded by k141_711_140 or k141_848_269.
- L-Glutamate 5-phosphate + H+ + Nicotinamide adenine dinucleotide phosphate - reduced → L-Glutamate 5-semialdehyde + Nicotinamide adenine dinucleotide phosphate + Phosphate in the cytosol. Glutamate-5-semialdehyde dehydrogenase (EC 1.2.1.41), encoded by k141_711_140.
- L-Glutamate 5-semialdehyde → 1-Pyrroline-5-carboxylate + H2O + H+ in the cytosol. L-glutamate 5-semialdehyde dehydratase (spontaneous), spontaneous (no gene).
- 1-Pyrroline-5-carboxylate + 2 H+ + Nicotinamide adenine dinucleotide phosphate - reduced → Nicotinamide adenine dinucleotide phosphate + L-Proline in the cytosol. Pyrroline-5-carboxylate reductase (EC 1.5.1.2), encoded by k141_512_54.
- 1-Pyrroline-5-carboxylate + 2 H+ + Nicotinamide adenine dinucleotide - reduced → Nicotinamide adenine dinucleotide + L-Proline in the cytosol. Pyrroline-5-carboxylate reductase(nadh) (EC 1.5.1.2, 1.5.99.8), encoded by k141_512_54.
- 2-Oxoglutarate + Ornithine ⇌ L-Glutamate 5-semialdehyde + L-Glutamate in the cytosol. Ornithine transaminase (EC 2.6.1.13), encoded by k141_711_178.
- L-Glutamate 5-phosphate + H+ + Nicotinamide adenine dinucleotide - reduced → L-Glutamate 5-semialdehyde + Nicotinamide adenine dinucleotide + Phosphate in the cytosol. Glutamate 5 semialdehyde dehydrogenase (EC 1.2.1.41), encoded by k141_711_140.
- H2O + Nicotinamide adenine dinucleotide + Succinic semialdehyde → 2 H+ + Nicotinamide adenine dinucleotide - reduced + Succinate in the cytosol. Succinate-semialdehyde dehydrogenase (NAD) (EC 1.2.1.16, 1.2.1.24), encoded by k141_392_66.
- H2O + Nicotinamide adenine dinucleotide phosphate + Succinic semialdehyde → 2 H+ + Nicotinamide adenine dinucleotide phosphate - reduced + Succinate in the cytosol. Succinate-semialdehyde dehydrogenase (NADP) (EC 1.2.1.16, 1.2.1.79), encoded by k141_392_66.
- N2-Acetyl-L-ornithine + H2O → Acetate + Ornithine in the cytosol. Acetylornithine deacetylase (EC 3.5.1.14, 3.5.1.16), encoded by k141_711_180 or k141_711_250.
- Carbamoyl phosphate + Ornithine ⇌ L-Citrulline + H+ + Phosphate in the cytosol. Ornithine carbamoyltransferase (EC 2.1.3.3), encoded by k141_711_177.
- L-Aspartate + ATP + L-Citrulline → AMP + N(omega)-(L-Arginino)succinate + H+ + Diphosphate in the cytosol. Argininosuccinate synthase (EC 6.3.4.5), encoded by k141_711_174 or k141_711_175.
- N(omega)-(L-Arginino)succinate ⇌ L-Arginine + Fumarate in the cytosol. Argininosuccinate lyase (EC 4.3.2.1), encoded by k141_512_107 or k141_711_174.
- L-Arginine + Pyruvate ⇌ 2-Oxoarginine + L-Alanine in the cytosol. L Arginine pyruvate transaminase (EC 2.6.1.84), encoded by k141_848_270.
- 2 ATP + L-Glutamine + H2O + Bicarbonate → 2 ADP + Carbamoyl phosphate + L-Glutamate + 2 H+ + Phosphate in the cytosol. Carbamoyl-phosphate synthase (glutamine-hydrolysing) (EC 6.3.5.5), encoded by k141_456_52 or k141_512_126 or k141_512_127 or (k141_512_126 and k141_512_127) or (k141_512_126 and k141_848_235).
- 5-Methylthio-D-ribose + ATP → 5-Methylthio-5-deoxy-D-ribose 1-phosphate + ADP + H+ in the cytosol. 5-methylthioribose kinase (EC 2.7.1.100), no gene assigned.
- 5-Methylthio-5-deoxy-D-ribose 1-phosphate ⇌ 5-Methylthio-5-deoxy-D-ribulose 1-phosphate in the cytosol. 5-methylthioribose-1-phosphate isomerase (EC 5.3.1.23), no gene assigned.
- 5-Methylthio-5-deoxy-D-ribulose 1-phosphate → 2,3-diketo-5-methylthio-1-phosphopentane + H2O in the cytosol. 5-Methylthio-5-deoxy-D-ribulose 1-phosphate dehydratase (EC 4.2.1.109), no gene assigned.
- 2-Oxoglutarate + L erythro 4 Hydroxyglutamate → 4 Hydroxy 2 oxoglutarate + L-Glutamate in the cytosol. L erythro 4 Hydroxyglutamate2 oxoglutarate aminotransferase (EC 2.6.1.23), encoded by k141_848_270.
- L 1 Pyrroline 3 hydroxy 5 carboxylate + 2 H+ + Nicotinamide adenine dinucleotide phosphate - reduced ⇌ Trans 4 Hydroxy L proline + Nicotinamide adenine dinucleotide phosphate in the cytosol. L hydroxyproline reductase  NADP (EC 1.5.1.12, 1.5.1.2), encoded by k141_512_54.
- Trans 4 Hydroxy L proline + Nicotinamide adenine dinucleotide ⇌ L 1 Pyrroline 3 hydroxy 5 carboxylate + 2 H+ + Nicotinamide adenine dinucleotide - reduced in the cytosol. Trans-4-Hydroxy-L-proline:NAD+ 5-oxidoreductase Arginine and proline metabolism EC:1.5.1.2 (EC 1.5.1.12), encoded by k141_512_54.
- L 1 Pyrroline 3 hydroxy 5 carboxylate + 2 H2O + Nicotinamide adenine dinucleotide phosphate → L erythro 4 Hydroxyglutamate + H+ + Nicotinamide adenine dinucleotide phosphate - reduced in the cytosol. PY5CDHE, no gene assigned.

Genes: k141_711_178, k141_711_179, k141_711_180, k141_711_250, k141_711_181, k141_512_107, k141_711_174, k141_711_175, k141_848_270, k141_456_52, k141_512_126, k141_512_127, k141_848_235, k141_711_140, k141_848_269, k141_512_54, k141_711_177, k141_392_66